One subsystem of output_orthofinder_from_IAI1 (PaulineGHG/aucomana), a genome-scale metabolic model of an organism or community that the file does not name: 7 reactions and 14 genes.

1. enolase
   2-phospho-D-glycerate <-> H2O + phosphoenolpyruvate  (cytosol)
   Genes: (SF1591) or (SF2794) or (SF4039)

2. pyruvate kinase I
   H+ + phosphoenolpyruvate + ADP -> pyruvate + ATP  (cytosol)
   Genes: (SF1705) or (SF1864)

3. fermentative D-lactate dehydrogenase, NAD-dependent
   (R)-lactate + NAD+ <-> pyruvate + NADH + H+  (cytosol)
   Genes: (SF2218) or (SF1814)

4. transketolase 2, thiamin-binding
   D-erythrose 4-phosphate + D-xylulose 5-phosphate <-> β-D-fructofuranose 6-phosphate + D-glyceraldehyde 3-phosphate  (cytosol)
   Genes: (SF2507) or (SF2925)

5. glyceraldehyde-3-phosphate dehydrogenase C
   D-glyceraldehyde 3-phosphate + phosphate + NAD+ <-> H+ + 3-phospho-D-glyceroyl phosphate + NADH  (cytosol)
   Genes: (SF1444) or (SF1795)

6. phosphoglycerate kinase
   3-phospho-D-glycerate + ATP <-> 3-phospho-D-glyceroyl phosphate + ADP  (cytosol)
   Genes: SF2911

7. phosphoglycero mutase III, cofactor-independent
   2-phospho-D-glycerate <-> 3-phospho-D-glycerate  (cytosol)
   Genes: (SF3651) or (SF0549)

Genes: SF1591, SF2794, SF4039, SF2507, SF2925, SF3651, SF0549, SF2218, SF1814, SF1444, SF1795, SF1705, SF1864, SF2911

Subsystem: superpathway of glucose and xylose degradation